Lysine degradation in Legionella micdadei
Subsystem of KBase model GCF_000953635.1, a genome-scale metabolic model of Legionella micdadei. It holds 3 reactions and 4 genes.
The model file names no subsystems; reactions are grouped by the subsystem or pathway that their identifiers have in BiGG, VMH, KEGG or MetaCyc, so a group may be only a fragment of its pathway.

- 2-Oxo-6-aminocaproate -> H2O + H+ + delta1-Piperideine-2-carboxylate in the cytosol. 6-Amino-2-oxohexanoate cyclation, no gene assigned.
- L-Lysine <-> L-beta-Lysine in the cytosol. L-Lysine 2,3-aminomutase (EC 5.4.3.2), encoded by LMI_RS13420.
- NADH + H+ + Crotonyl-CoA -> NAD + Butyryl-CoA in the cytosol. Butanoyl-CoA:(acceptor) 2,3-oxidoreductase (EC 1.3.1.44, 1.3.8.1), encoded by LMI_RS08880 and LMI_RS09395 and LMI_RS13400.